# Metabolic pathways - Escherichia coli O145:H28 RM13516 (EHEC) (part 3 of 10)
KEGG pathway ecoh01100
Organism: Escherichia coli O145:H28 RM13516 (EHEC) (Prokaryotes > Bacteria > Enterobacteria > Escherichia)
Genes are placed on KEGG's reference pathway by orthology. The organism may not use every step.

C5 isoprenoid biosynthesis, non-mevalonate pathway (module M00096, complete in this genome)
1) D-Glyceraldehyde 3-phosphate + Pyruvate <=> 1-Deoxy-D-xylulose 5-phosphate. Pyruvate + D-Glyceraldehyde 3-phosphate <=> 1-Deoxy-D-xylulose 5-phosphate + CO2 (R05636, EC 2.2.1.7). Catalysed by 1-deoxy-D-xylulose-5-phosphate synthase: dxs (ECRM13516_0403).
2) 1-Deoxy-D-xylulose 5-phosphate <=> 2-C-Methyl-D-erythritol 4-phosphate. 2-C-Methyl-D-erythritol 4-phosphate + NADP+ <=> 1-Deoxy-D-xylulose 5-phosphate + NADPH + H+ (R05688, EC 1.1.1.267). Catalysed by 1-deoxy-D-xylulose-5-phosphate reductoisomerase: yaeM (ECRM13516_0182).
3) 2-C-Methyl-D-erythritol 4-phosphate <=> 4-(Cytidine 5'-diphospho)-2-C-methyl-D-erythritol. 2-C-Methyl-D-erythritol 4-phosphate + CTP <=> 4-(Cytidine 5'-diphospho)-2-C-methyl-D-erythritol + Diphosphate (R05633, EC 2.7.7.60). Catalysed by 2-C-methyl-D-erythritol 4-phosphate cytidylyltransferase: ispD (ECRM13516_3464).
4) 4-(Cytidine 5'-diphospho)-2-C-methyl-D-erythritol <=> 2-Phospho-4-(cytidine 5'-diphospho)-2-C-methyl-D-erythritol. 4-(Cytidine 5'-diphospho)-2-C-methyl-D-erythritol + ATP <=> 2-Phospho-4-(cytidine 5'-diphospho)-2-C-methyl-D-erythritol + ADP (R05634, EC 2.7.1.148). Catalysed by 4-diphosphocytidyl-2-C-methyl-D-erythritol kinase: ipk (ECRM13516_1535).
5) 2-Phospho-4-(cytidine 5'-diphospho)-2-C-methyl-D-erythritol <=> 2-C-Methyl-D-erythritol 2,4-cyclodiphosphate. 2-Phospho-4-(cytidine 5'-diphospho)-2-C-methyl-D-erythritol <=> 2-C-Methyl-D-erythritol 2,4-cyclodiphosphate + CMP (R05637, EC 4.6.1.12). Catalysed by 2-C-methyl-D-erythritol 2,4-cyclodiphosphate synthase: ispF (ECRM13516_3463).
6) 2-C-Methyl-D-erythritol 2,4-cyclodiphosphate <=> 1-Hydroxy-2-methyl-2-butenyl 4-diphosphate. 2-C-Methyl-D-erythritol 2,4-cyclodiphosphate + 2 Reduced ferredoxin <=> 1-Hydroxy-2-methyl-2-butenyl 4-diphosphate + H2O + 2 Oxidized ferredoxin (R08689, EC 1.17.7.1). Catalysed by (E)-4-hydroxy-3-methylbut-2-enyl-diphosphate synthase: ispG (ECRM13516_3201). Alternatively: 1-Hydroxy-2-methyl-2-butenyl 4-diphosphate + H2O + Oxidized flavodoxin <=> 2-C-Methyl-D-erythritol 2,4-cyclodiphosphate + Reduced flavodoxin (R10859, EC 1.17.7.3). Catalysed by (E)-4-hydroxy-3-methylbut-2-enyl-diphosphate synthase: ispG.
7) 1-Hydroxy-2-methyl-2-butenyl 4-diphosphate <=> Isopentenyl diphosphate. 1-Hydroxy-2-methyl-2-butenyl 4-diphosphate + 2 Reduced ferredoxin + 2 H+ <=> Isopentenyl diphosphate + 2 Oxidized ferredoxin + H2O (R05884, EC 1.17.7.4). Catalysed by 4-hydroxy-3-methylbut-2-en-1-yl diphosphate reductase: ispH (ECRM13516_0027).
8) Isopentenyl diphosphate <=> Dimethylallyl diphosphate (R01123, EC 5.3.3.2). Catalysed by isopentenyl-diphosphate Delta-isomerase: ECRM13516_3608.

Thiamine biosynthesis, prokaryotes, AIR (+ DXP/tyrosine) => TMP/TPP (module M00127, complete in this genome)
1) Sulfur-carrier protein <=> Adenylyl-[sulfur-carrier protein]. Sulfur-carrier protein + ATP <=> Adenylyl-[sulfur-carrier protein] + Diphosphate (R07459, EC 2.7.7.73). Catalysed by sulfur carrier protein ThiS adenylyltransferase: thiF (ECRM13516_4849).
2) Adenylyl-[sulfur-carrier protein] <=> Thiocarboxy-[sulfur-carrier protein]. [Enzyme]-S-sulfanylcysteine + Adenylyl-[sulfur-carrier protein] + Reduced acceptor <=> AMP + Thiocarboxy-[sulfur-carrier protein] + [Enzyme]-cysteine + Acceptor (R07461, EC 2.8.1.4). Catalysed by tRNA uracil 4-sulfurtransferase: yajK (ECRM13516_0406).
3) New starting compound: L-Tyrosine <=> Iminoglycine. L-Tyrosine + S-Adenosyl-L-methionine + Reduced acceptor <=> Iminoglycine + 4-Cresol + 5'-Deoxyadenosine + L-Methionine + Acceptor (R10246, EC 4.1.99.19). Catalysed by 2-iminoacetate synthase: thiH (ECRM13516_4846).
4) 1-Deoxy-D-xylulose 5-phosphate + Iminoglycine + Thiocarboxy-[sulfur-carrier protein] <=> 2-[(2R,5Z)-2-Carboxy-4-methylthiazol-5(2H)-ylidene]ethyl phosphate. 1-Deoxy-D-xylulose 5-phosphate + Iminoglycine + Thiocarboxy-[sulfur-carrier protein] <=> 2-[(2R,5Z)-2-Carboxy-4-methylthiazol-5(2H)-ylidene]ethyl phosphate + Sulfur-carrier protein + 2 H2O (R10247, EC 2.8.1.10). Catalysed by thiazole synthase: thiG (ECRM13516_4847).
5) 2-[(2R,5Z)-2-Carboxy-4-methylthiazol-5(2H)-ylidene]ethyl phosphate <=> 2-(2-Carboxy-4-methylthiazol-5-yl)ethyl phosphate. Reaction R09977. No gene is listed for this step.
6) New starting compound: Aminoimidazole ribotide <=> 4-Amino-2-methyl-5-(phosphooxymethyl)pyrimidine. Aminoimidazole ribotide + S-Adenosyl-L-methionine <=> 4-Amino-2-methyl-5-(phosphooxymethyl)pyrimidine + 5'-Deoxyadenosine + L-Methionine + Formate + CO (R03472, EC 4.1.99.17). Catalysed by phosphomethylpyrimidine synthase: thiC (ECRM13516_4851).
7) 4-Amino-2-methyl-5-(phosphooxymethyl)pyrimidine <=> 4-Amino-5-hydroxymethyl-2-methylpyrimidine diphosphate. ATP + 4-Amino-2-methyl-5-(phosphooxymethyl)pyrimidine <=> ADP + 4-Amino-5-hydroxymethyl-2-methylpyrimidine diphosphate (R04509, EC 2.7.4.7). Catalysed by hydroxymethylpyrimidine/phosphomethylpyrimidine kinase: thiD (ECRM13516_2732).
8) 4-Amino-5-hydroxymethyl-2-methylpyrimidine diphosphate + 2-(2-Carboxy-4-methylthiazol-5-yl)ethyl phosphate <=> Thiamin monophosphate. 4-Amino-5-hydroxymethyl-2-methylpyrimidine diphosphate + 2-(2-Carboxy-4-methylthiazol-5-yl)ethyl phosphate <=> Thiamin monophosphate + Diphosphate + CO2 (R10712, EC 2.5.1.3). Catalysed by thiamine-phosphate pyrophosphorylase: thiE (ECRM13516_4850).
9) Thiamin monophosphate <=> Thiamin diphosphate. ATP + Thiamin monophosphate <=> ADP + Thiamin diphosphate (R00617, EC 2.7.4.16). Catalysed by thiamine-monophosphate kinase: thiL (ECRM13516_0399).

Deoxyribonucleotide biosynthesis, ADP/GDP/CDP/UDP => dATP/dGTP/dCTP/dUTP (module M00053, complete in this genome)
1) ADP <=> dADP. dADP + Thioredoxin disulfide + H2O <=> Thioredoxin + ADP (R02017, EC 1.17.4.1). Catalysed by ribonucleoside-diphosphate reductase alpha chain: nrdA (ECRM13516_2932), nrdE (ECRM13516_3381); ribonucleoside-diphosphate reductase beta chain: nrdB (ECRM13516_2933), nrdF (ECRM13516_3382).
2) dADP <=> dATP. ATP + dADP <=> ADP + dATP (R01137, EC 2.7.4.6). Catalysed by nucleoside-diphosphate kinase: ndk (ECRM13516_3204).
3) New starting compound: GDP <=> dGDP. dGDP + Thioredoxin disulfide + H2O <=> GDP + Thioredoxin (R02019, EC 1.17.4.1). Catalysed by ribonucleoside-diphosphate reductase alpha chain: nrdA, nrdE; ribonucleoside-diphosphate reductase beta chain: nrdB, nrdF.
4) dGDP <=> dGTP. ATP + dGDP <=> ADP + dGTP (R01857, EC 2.7.4.6). Catalysed by nucleoside-diphosphate kinase: ndk.
5) New starting compound: CDP <=> dCDP. dCDP + Thioredoxin disulfide + H2O <=> Thioredoxin + CDP (R02024, EC 1.17.4.1). Catalysed by ribonucleoside-diphosphate reductase alpha chain: nrdA, nrdE; ribonucleoside-diphosphate reductase beta chain: nrdB, nrdF.
6) dCDP <=> dCTP. ATP + dCDP <=> ADP + dCTP (R02326, EC 2.7.4.6). Catalysed by nucleoside-diphosphate kinase: ndk.
7) New starting compound: UDP <=> dUDP. dUDP + Thioredoxin disulfide + H2O <=> Thioredoxin + UDP (R02018, EC 1.17.4.1). Catalysed by ribonucleoside-diphosphate reductase alpha chain: nrdA, nrdE; ribonucleoside-diphosphate reductase beta chain: nrdB, nrdF.
8) dUDP <=> dUTP. ATP + dUDP <=> ADP + dUTP (R02331, EC 2.7.4.6). Catalysed by nucleoside-diphosphate kinase: ndk.

Gluconeogenesis, oxaloacetate => fructose-6P (module M00003, complete in this genome)
1) Oxaloacetate <=> Phosphoenolpyruvate. ATP + Oxaloacetate <=> ADP + Phosphoenolpyruvate + CO2 (R00341, EC 4.1.1.49). Catalysed by phosphoenolpyruvate carboxykinase (ATP): pckA (ECRM13516_4144).
2) Phosphoenolpyruvate <=> 2-Phospho-D-glycerate. Reaction R00658 (eno), as in step 9 of module M00001.
3) 2-Phospho-D-glycerate <=> 3-Phospho-D-glycerate. Reaction R01518 (gpmA, yibO, gpmB), as in step 8 of module M00001.
4) 3-Phospho-D-glycerate <=> 3-Phospho-D-glyceroyl phosphate. Reaction R01512 (pgk), as in step 7 of module M00001.
5) 3-Phospho-D-glyceroyl phosphate <=> D-Glyceraldehyde 3-phosphate. Reaction R01061 (gapC, gapA), as in step 6 of module M00001.
6) D-Glyceraldehyde 3-phosphate <=> Glycerone phosphate. Reaction R01015 (tpiA), as in step 5 of module M00001.
7) Glycerone phosphate + D-Glyceraldehyde 3-phosphate <=> D-Fructose 1,6-bisphosphate. Reaction R01068 (fba, ECRM13516_4967, ECRM13516_2726), as in step 4 of module M00001.
8) D-Fructose 1,6-bisphosphate <=> D-Fructose 6-phosphate. D-Fructose 1,6-bisphosphate + H2O <=> D-Fructose 6-phosphate + Orthophosphate (R00762, EC 3.1.3.11). Catalysed by fructose-1,6-bisphosphatase II: yggF (ECRM13516_3658), glpX (ECRM13516_4775); fructose-1,6-bisphosphatase I: fbp (ECRM13516_5117).

Siroheme biosynthesis, glutamyl-tRNA => siroheme (module M00846, complete in this genome)
1) L-Glutamyl-tRNA(Glu) <=> (S)-4-Amino-5-oxopentanoate. Reaction R04109 (hemA), as in step 2 of module M00121.
2) (S)-4-Amino-5-oxopentanoate <=> 5-Aminolevulinate. Reaction R02272 (hemL), as in step 3 of module M00121.
3) 5-Aminolevulinate <=> Porphobilinogen. Reaction R00036 (hemB), as in step 4 of module M00121.
4) Porphobilinogen <=> Hydroxymethylbilane. Reaction R00084 (hemC), as in step 5 of module M00121.
5) Hydroxymethylbilane <=> Uroporphyrinogen III. Reaction R03165 (hemD), as in step 6 of module M00121.
6) Uroporphyrinogen III <=> Precorrin 2. 2 S-Adenosyl-L-methionine + Uroporphyrinogen III <=> 2 S-Adenosyl-L-homocysteine + Precorrin 2 (R03194, EC 2.1.1.107). Catalysed by uroporphyrin-III C-methyltransferase / precorrin-2 dehydrogenase / sirohydrochlorin ferrochelatase: cysG (ECRM13516_4114); uroporphyrin-III C-methyltransferase: hemX (ECRM13516_4650).
7) Precorrin 2 <=> Sirohydrochlorin. Precorrin 2 + NAD+ <=> Sirohydrochlorin + NADH + H+ (R03947, EC 1.3.1.76). Catalysed by uroporphyrin-III C-methyltransferase / precorrin-2 dehydrogenase / sirohydrochlorin ferrochelatase: cysG.
8) Sirohydrochlorin <=> Siroheme. Siroheme + 2 H+ <=> Fe2+ + Sirohydrochlorin (R02864, EC 4.99.1.4). Catalysed by uroporphyrin-III C-methyltransferase / precorrin-2 dehydrogenase / sirohydrochlorin ferrochelatase: cysG.

Ubiquinone biosynthesis, O2-independent, prokaryotes, chorismate (+ polyprenyl-PP) => ubiquinol (module M00989, complete in this genome)
1) Chorismate <=> 4-Hydroxybenzoate. Reaction R01302 (ubiC), as in step 1 of module M00117.
2) 4-Hydroxybenzoate + all-trans-Polyprenyl diphosphate <=> 4-Hydroxy-3-polyprenylbenzoate. Reaction R05000 (ubiA), as in step 2 of module M00117.
3) 4-Hydroxy-3-polyprenylbenzoate <=> 2-Polyprenylphenol. Reaction R04985 (yigC, ubiX, ECRM13516_3456), as in step 3 of module M00117.
4) 2-Polyprenylphenol <=> 2-Polyprenyl-6-hydroxyphenol. 2-Polyprenylphenol + Prephenate + Acceptor <=> 2-Polyprenyl-6-hydroxyphenol + Phenylpyruvate + CO2 + Reduced acceptor (R13439, EC 1.97.1.15). Catalysed by 2-(all-trans-polyprenyl)phenol 6-hydroxylase (prephenate) UbiU: yhbU (ECRM13516_3921); 2-(all-trans-polyprenyl)phenol 6-hydroxylase (prephenate) UbiV: yhbV (ECRM13516_3922).
5) 2-Polyprenyl-6-hydroxyphenol <=> 2-Polyprenyl-6-methoxyphenol. Reaction R08769 (ubiG), as in step 5 of module M00117.
6) 2-Polyprenyl-6-methoxyphenol <=> 2-Methoxy-6-all-trans-polyprenyl-1,4-benzoquinol. 2-Polyprenyl-6-methoxyphenol + Prephenate + Acceptor <=> 2-Methoxy-6-all-trans-polyprenyl-1,4-benzoquinol + Phenylpyruvate + CO2 + Reduced acceptor (R13440, EC 1.97.1.15). Catalysed by 2-(all-trans-polyprenyl)phenol 6-hydroxylase (prephenate) UbiU: yhbU; 2-(all-trans-polyprenyl)phenol 6-hydroxylase (prephenate) UbiV: yhbV.
7) 2-Methoxy-6-all-trans-polyprenyl-1,4-benzoquinol <=> 5-Methoxy-2-methyl-3-(all-trans-polyprenyl)benzene-1,4-diol. Reaction R09737 (ubiE), as in step 7 of module M00117.
8) 5-Methoxy-2-methyl-3-(all-trans-polyprenyl)benzene-1,4-diol <=> 3-Demethylubiquinol. 5-Methoxy-2-methyl-3-(all-trans-polyprenyl)benzene-1,4-diol + Prephenate + Acceptor <=> 3-Demethylubiquinol + Phenylpyruvate + CO2 + Reduced acceptor (R13441, EC 1.97.1.15). Catalysed by 2-(all-trans-polyprenyl)phenol 6-hydroxylase (prephenate) UbiU: yhbU; 2-(all-trans-polyprenyl)phenol 6-hydroxylase (prephenate) UbiV: yhbV.
9) 3-Demethylubiquinol <=> Ubiquinol. Reaction R12657 (ubiG), as in step 9 of module M00117.

Methylcitrate cycle (module M00982, complete in this genome)
1) Oxaloacetate + Propanoyl-CoA <=> 2-Methylcitrate. 2-Methylcitrate + CoA <=> Propanoyl-CoA + Oxaloacetate + H2O (R00931, EC 2.3.3.5). Catalysed by 2-methylcitrate synthase: prpC.
2) 2-Methylcitrate <=> 2-Methyl-trans-aconitate. Reaction R11263. No gene is listed for this step.
3) 2-Methyl-trans-aconitate <=> (Z)-But-2-ene-1,2,3-tricarboxylate. Reaction R11264. No gene is listed for this step.
Alternative to steps 2-3: 2-Methylcitrate <=> (Z)-But-2-ene-1,2,3-tricarboxylate. 2-Methylcitrate <=> (Z)-But-2-ene-1,2,3-tricarboxylate + H2O (R04424, EC 4.2.1.79). Catalysed by 2-methylcitrate dehydratase: prpD (ECRM13516_0311).
4) (Z)-But-2-ene-1,2,3-tricarboxylate <=> (2S,3R)-3-Hydroxybutane-1,2,3-tricarboxylate. (2S,3R)-3-Hydroxybutane-1,2,3-tricarboxylate <=> (Z)-But-2-ene-1,2,3-tricarboxylate + H2O (R04425, EC 4.2.1.99). Catalysed by aconitate hydratase 2 / 2-methylisocitrate dehydratase: acnB; aconitate hydratase A / 2-methylisocitrate dehydratase: acnA.
5) (2S,3R)-3-Hydroxybutane-1,2,3-tricarboxylate <=> Succinate. (2S,3R)-3-Hydroxybutane-1,2,3-tricarboxylate <=> Pyruvate + Succinate (R00409, EC 4.1.3.30). Catalysed by isocitrate/methylisocitrate lyase: aceA (ECRM13516_4874); methylisocitrate lyase: prpB (ECRM13516_0309).
6) Succinate <=> Fumarate. Reaction R02164 (sdhA, sdhB, sdhC, sdhD, frdA, frdB, frdC, frdD), as in step 8 of module M00009.
7) Fumarate <=> (S)-Malate. Reaction R01082 (ECRM13516_2073, ECRM13516_0693, fumA, fumB, fumC, yggD), as in step 9 of module M00009.
8) (S)-Malate <=> Oxaloacetate. Reaction R00342 (mdh), as in step 10 of module M00009. Alternatively: Reaction R00361 (yojH), as in step 10 of module M00009.

Shikimate pathway, phosphoenolpyruvate + erythrose-4P => chorismate (module M00022, complete in this genome)
1) Phosphoenolpyruvate + D-Erythrose 4-phosphate <=> 2-Dehydro-3-deoxy-D-arabino-heptonate 7-phosphate. Phosphoenolpyruvate + D-Erythrose 4-phosphate + H2O <=> 2-Dehydro-3-deoxy-D-arabino-heptonate 7-phosphate + Orthophosphate (R01826, EC 2.5.1.54). Catalysed by 3-deoxy-7-phosphoheptulonate synthase: aroG (ECRM13516_0724), aroH (ECRM13516_2106), aroF (ECRM13516_3283).
2) 2-Dehydro-3-deoxy-D-arabino-heptonate 7-phosphate <=> 3-Dehydroquinate. 2-Dehydro-3-deoxy-D-arabino-heptonate 7-phosphate <=> 3-Dehydroquinate + Orthophosphate (R03083, EC 4.2.3.4). Catalysed by 3-dehydroquinate synthase: aroB (ECRM13516_4129).
3) 3-Dehydroquinate <=> 3-Dehydroshikimate. 3-Dehydroquinate <=> 3-Dehydroshikimate + H2O (R03084, EC 4.2.1.10). Catalysed by 3-dehydroquinate dehydratase I: aroD (ECRM13516_2093).
4) 3-Dehydroshikimate <=> Shikimate. Shikimate + NADP+ <=> 3-Dehydroshikimate + NADPH + H+ (R02413, EC 1.1.1.25, 1.1.1.282). Catalysed by shikimate dehydrogenase: aroE_2 (ECRM13516_4039); quinate/shikimate dehydrogenase: aroE (ECRM13516_2092).
5) Shikimate <=> Shikimate 3-phosphate. ATP + Shikimate <=> ADP + Shikimate 3-phosphate (R02412, EC 2.7.1.71). Catalysed by shikimate kinase: aroL (ECRM13516_0366), aroK (ECRM13516_4130).
6) Shikimate 3-phosphate <=> 5-O-(1-Carboxyvinyl)-3-phosphoshikimate. Phosphoenolpyruvate + Shikimate 3-phosphate <=> Orthophosphate + 5-O-(1-Carboxyvinyl)-3-phosphoshikimate (R03460, EC 2.5.1.19). Catalysed by 3-phosphoshikimate 1-carboxyvinyltransferase: aroA (ECRM13516_0948).
7) 5-O-(1-Carboxyvinyl)-3-phosphoshikimate <=> Chorismate. 5-O-(1-Carboxyvinyl)-3-phosphoshikimate <=> Chorismate + Orthophosphate (R01714, EC 4.2.3.5). Catalysed by chorismate synthase: aroC (ECRM13516_3031).

Pyridoxal phosphate biosynthesis, erythrose-4P => pyridoxal-P (module M00124, complete in this genome)
1) D-Erythrose 4-phosphate <=> 4-Phospho-D-erythronate. D-Erythrose 4-phosphate + NAD+ + H2O <=> 4-Phospho-D-erythronate + NADH + H+ (R01825, EC 1.2.1.72). Catalysed by D-erythrose 4-phosphate dehydrogenase: epd (ECRM13516_3650).
2) 4-Phospho-D-erythronate <=> 2-Oxo-3-hydroxy-4-phosphobutanoate. 4-Phospho-D-erythronate + NAD+ <=> 2-Oxo-3-hydroxy-4-phosphobutanoate + NADH + H+ (R04210, EC 1.1.1.290). Catalysed by erythronate-4-phosphate dehydrogenase: pdxB (ECRM13516_3022).
3) 2-Oxo-3-hydroxy-4-phosphobutanoate <=> O-Phospho-4-hydroxy-L-threonine. O-Phospho-4-hydroxy-L-threonine + 2-Oxoglutarate <=> 2-Oxo-3-hydroxy-4-phosphobutanoate + L-Glutamate (R05085, EC 2.6.1.52). Catalysed by phosphoserine aminotransferase: serC (ECRM13516_0947).
4) O-Phospho-4-hydroxy-L-threonine <=> 2-Amino-3-oxo-4-phosphonooxybutyrate. O-Phospho-4-hydroxy-L-threonine + NAD+ <=> 2-Amino-3-oxo-4-phosphonooxybutyrate + NADH + H+ (R05681, EC 1.1.1.262). Catalysed by 4-hydroxythreonine-4-phosphate dehydrogenase: pdxA (ECRM13516_0057).
5) 2-Amino-3-oxo-4-phosphonooxybutyrate <=> 3-Amino-2-oxopropyl phosphate. 2-Amino-3-oxo-4-phosphonooxybutyrate <=> 3-Amino-2-oxopropyl phosphate + CO2 (R07406, EC 1.1.1.262). Catalysed by 4-hydroxythreonine-4-phosphate dehydrogenase: pdxA.
6) 3-Amino-2-oxopropyl phosphate <=> Pyridoxine phosphate. 3-Amino-2-oxopropyl phosphate + 1-Deoxy-D-xylulose 5-phosphate <=> Pyridoxine phosphate + Orthophosphate + 2 H2O (R05838, EC 2.6.99.2). Catalysed by pyridoxine 5-phosphate synthase: pdxJ (ECRM13516_3247).
7) Pyridoxine phosphate <=> Pyridoxal phosphate. Pyridoxine phosphate + Oxygen <=> Hydrogen peroxide + Pyridoxal phosphate (R00278, EC 1.4.3.5). Catalysed by pyridoxamine 5'-phosphate oxidase: pdxH (ECRM13516_2033).

Trans-cinnamate degradation, trans-cinnamate => acetyl-CoA (module M00545, complete in this genome)
1) trans-Cinnamate <=> cis-3-(3-Carboxyethenyl)-3,5-cyclohexadiene-1,2-diol. trans-Cinnamate + Oxygen + NADH + H+ <=> cis-3-(3-Carboxyethenyl)-3,5-cyclohexadiene-1,2-diol + NAD+ (R06783, EC 1.14.12.19). Catalysed by 3-phenylpropionate/trans-cinnamate dioxygenase subunit alpha: hcaA1 (ECRM13516_3226); 3-phenylpropionate/trans-cinnamate dioxygenase subunit beta: hcaA2 (ECRM13516_3227); 3-phenylpropionate/trans-cinnamate dioxygenase ferredoxin component: hcaC (ECRM13516_3228).
2) cis-3-(3-Carboxyethenyl)-3,5-cyclohexadiene-1,2-diol <=> trans-2,3-Dihydroxycinnamate. Reaction R06785. No gene is listed for this step.
3) From the substrate of step 1: trans-Cinnamate <=> trans-3-Hydroxycinnamate. Reaction R06781. No gene is listed for this step.
4) trans-3-Hydroxycinnamate <=> trans-2,3-Dihydroxycinnamate. trans-3-Hydroxycinnamate + Oxygen + NADH + H+ <=> trans-2,3-Dihydroxycinnamate + H2O + NAD+ (R06787, EC 1.14.13.127). Catalysed by 3-(3-hydroxy-phenyl)propionate hydroxylase: mhpA (ECRM13516_0327).
5) trans-2,3-Dihydroxycinnamate <=> 2-Hydroxy-6-ketononatrienedioate. trans-2,3-Dihydroxycinnamate + Oxygen <=> 2-Hydroxy-6-ketononatrienedioate (R06788, EC 1.13.11.16). Catalysed by 2,3-dihydroxyphenylpropionate 1,2-dioxygenase: mhpB (ECRM13516_0328).
6) 2-Hydroxy-6-ketononatrienedioate <=> 2-Hydroxy-2,4-pentadienoate. 2-Hydroxy-6-ketononatrienedioate + H2O <=> 2-Hydroxy-2,4-pentadienoate + Fumarate (R06789, EC 3.7.1.14). Catalysed by 2-hydroxy-6-oxonona-2,4-dienedioate hydrolase: mhpC (ECRM13516_0329).
7) 2-Hydroxy-2,4-pentadienoate <=> 4-Hydroxy-2-oxopentanoate. 2-Hydroxy-2,4-pentadienoate + H2O <=> 4-Hydroxy-2-oxopentanoate (R02601, EC 4.2.1.80). Catalysed by 2-keto-4-pentenoate hydratase: mhpD (ECRM13516_0330).
8) 4-Hydroxy-2-oxopentanoate <=> Acetaldehyde. Acetaldehyde + Pyruvate <=> 4-Hydroxy-2-oxopentanoate (R00750, EC 4.1.3.39). Catalysed by 4-hydroxy 2-oxovalerate aldolase: mhpE (ECRM13516_0332).
9) Acetaldehyde <=> Acetyl-CoA. Acetaldehyde + CoA + NAD+ <=> Acetyl-CoA + NADH + H+ (R00228, EC 1.2.1.10). Catalysed by aldehyde dehydrogenase: eutE (ECRM13516_3132); acetaldehyde dehydrogenase / alcohol dehydrogenase: adhE (ECRM13516_1567); acetaldehyde dehydrogenase: mhpF (ECRM13516_0331).

Lysine degradation, bacteria, L-lysine => succinate (module M00956, complete in this genome)
1) L-Lysine <=> Cadaverine. L-Lysine <=> Cadaverine + CO2 (R00462, EC 4.1.1.18). Catalysed by lysine decarboxylase: ldcC (ECRM13516_0196), cadA (ECRM13516_5016).
2) Cadaverine <=> 5-Aminopentanal. Cadaverine + 2-Oxoglutarate <=> 5-Aminopentanal + L-Glutamate (R12214, EC 2.6.1.82). Catalysed by putrescine aminotransferase: ygjG (ECRM13516_3836).
3) 5-Aminopentanal <=> 5-Aminopentanoate. 5-Aminopentanal + NAD+ + H2O <=> 5-Aminopentanoate + NADH + H+ (R12215, EC 1.2.1.19). Catalysed by aminobutyraldehyde dehydrogenase: ECRM13516_1802.
4) 5-Aminopentanoate <=> 5-Oxopentanoate. 5-Aminopentanoate + 2-Oxoglutarate <=> 5-Oxopentanoate + L-Glutamate (R02274, EC 2.6.1.48). Catalysed by 4-aminobutyrate aminotransferase / (S)-3-amino-2-methylpropionate transaminase / 5-aminovalerate transaminase: gapT (ECRM13516_3366).
5) 5-Oxopentanoate <=> Glutarate. 5-Oxopentanoate + NAD+ + H2O <=> Glutarate + NADH + H+ (R02401, EC 1.2.1.20). Catalysed by succinate-semialdehyde dehydrogenase / glutarate-semialdehyde dehydrogenase: gapD (ECRM13516_3365).
6) Glutarate + 2-Oxoglutarate <=> (S)-2-Hydroxyglutarate + Succinate. Glutarate + 2-Oxoglutarate + Oxygen <=> (S)-2-Hydroxyglutarate + Succinate + CO2 (R12216, EC 1.14.11.64). Catalysed by glutarate dioxygenase: csiD (ECRM13516_3363).
7) (S)-2-Hydroxyglutarate <=> 2-Oxoglutarate. (S)-2-Hydroxyglutarate + Quinone <=> 2-Oxoglutarate + Hydroquinone (R12217, EC 1.1.5.13). Catalysed by (S)-2-hydroxyglutarate dehydrogenase: ygaF (ECRM13516_3364).

UDP-MurNAc biosynthesis, Fru-6P => UDP-MurNAc (module M00995, complete in this genome)
1) D-Fructose 6-phosphate <=> D-Glucosamine 6-phosphate. L-Glutamine + D-Fructose 6-phosphate <=> L-Glutamate + D-Glucosamine 6-phosphate (R00768, EC 2.6.1.16). Catalysed by glutamine---fructose-6-phosphate transaminase (isomerizing): glmS (ECRM13516_4575).
2) D-Glucosamine 6-phosphate <=> alpha-D-Glucosamine 1-phosphate. alpha-D-Glucosamine 1-phosphate <=> D-Glucosamine 6-phosphate (R02060, EC 5.4.2.10). Catalysed by phosphoglucosamine mutase: glmM (ECRM13516_3939).
3) alpha-D-Glucosamine 1-phosphate <=> N-Acetyl-alpha-D-glucosamine 1-phosphate. Acetyl-CoA + alpha-D-Glucosamine 1-phosphate <=> CoA + N-Acetyl-alpha-D-glucosamine 1-phosphate (R05332, EC 2.3.1.157). Catalysed by bifunctional UDP-N-acetylglucosamine pyrophosphorylase / glucosamine-1-phosphate N-acetyltransferase: glmU (ECRM13516_4576).
4) N-Acetyl-alpha-D-glucosamine 1-phosphate <=> UDP-N-acetyl-alpha-D-glucosamine. UTP + N-Acetyl-alpha-D-glucosamine 1-phosphate <=> Diphosphate + UDP-N-acetyl-alpha-D-glucosamine (R00416, EC 2.7.7.23). Catalysed by bifunctional UDP-N-acetylglucosamine pyrophosphorylase / glucosamine-1-phosphate N-acetyltransferase: glmU.
5) UDP-N-acetyl-alpha-D-glucosamine <=> UDP-N-acetyl-3-(1-carboxyvinyl)-D-glucosamine. Phosphoenolpyruvate + UDP-N-acetyl-alpha-D-glucosamine <=> UDP-N-acetyl-3-(1-carboxyvinyl)-D-glucosamine + Orthophosphate (R00660, EC 2.5.1.7). Catalysed by UDP-N-acetylglucosamine 1-carboxyvinyltransferase: murA (ECRM13516_3952).
6) UDP-N-acetyl-3-(1-carboxyvinyl)-D-glucosamine <=> UDP-N-acetylmuramate. UDP-N-acetylmuramate + NAD+ <=> UDP-N-acetyl-3-(1-carboxyvinyl)-D-glucosamine + NADH + H+ (R03191, EC 1.3.1.98). Catalysed by UDP-N-acetylmuramate dehydrogenase: murB (ECRM13516_4828). Alternatively: UDP-N-acetylmuramate + NADP+ <=> UDP-N-acetyl-3-(1-carboxyvinyl)-D-glucosamine + NADPH + H+ (R03192, EC 1.3.1.98). Catalysed by UDP-N-acetylmuramate dehydrogenase: murB.

Tryptophan biosynthesis, chorismate => tryptophan (module M00023, complete in this genome)
1) Chorismate <=> Anthranilate. Chorismate + Ammonia <=> Anthranilate + Pyruvate + H2O (R00985, EC 4.1.3.27). Catalysed by anthranilate synthase component I: trpE (ECRM13516_1648); anthranilate synthase/phosphoribosyltransferase: trpD (ECRM13516_1647). Alternatively: Chorismate + L-Glutamine <=> Anthranilate + Pyruvate + L-Glutamate (R00986, EC 4.1.3.27). Catalysed by anthranilate synthase component I: trpE; anthranilate synthase/phosphoribosyltransferase: trpD.
2) Anthranilate <=> N-(5-Phospho-D-ribosyl)anthranilate. N-(5-Phospho-D-ribosyl)anthranilate + Diphosphate <=> Anthranilate + 5-Phospho-alpha-D-ribose 1-diphosphate (R01073, EC 2.4.2.18). Catalysed by anthranilate synthase/phosphoribosyltransferase: trpD.
3) N-(5-Phospho-D-ribosyl)anthranilate <=> 1-(2-Carboxyphenylamino)-1-deoxy-D-ribulose 5-phosphate (R03509, EC 5.3.1.24). Catalysed by indole-3-glycerol phosphate synthase / phosphoribosylanthranilate isomerase: trpC (ECRM13516_1646).
4) 1-(2-Carboxyphenylamino)-1-deoxy-D-ribulose 5-phosphate <=> Indoleglycerol phosphate. 1-(2-Carboxyphenylamino)-1-deoxy-D-ribulose 5-phosphate <=> Indoleglycerol phosphate + CO2 + H2O (R03508, EC 4.1.1.48). Catalysed by indole-3-glycerol phosphate synthase / phosphoribosylanthranilate isomerase: trpC.
5) Indoleglycerol phosphate <=> L-Tryptophan. L-Serine + Indoleglycerol phosphate <=> L-Tryptophan + D-Glyceraldehyde 3-phosphate + H2O (R02722, EC 4.2.1.20). Catalysed by tryptophan synthase alpha chain: trpA (ECRM13516_1644); tryptophan synthase beta chain: trpB (ECRM13516_1645).

De novo pyrimidine biosynthesis, glutamine (+ PRPP) => UMP (module M00051, complete in this genome)
1) L-Glutamine <=> Carbamoyl phosphate. 2 ATP + L-Glutamine + HCO3- + H2O <=> 2 ADP + Orthophosphate + L-Glutamate + Carbamoyl phosphate (R00575, EC 6.3.5.5). Catalysed by carbamoyl-phosphate synthase large subunit: carB (ECRM13516_0032); carbamoyl-phosphate synthase small subunit: carA (ECRM13516_0031).
2) Carbamoyl phosphate <=> N-Carbamoyl-L-aspartate. Carbamoyl phosphate + L-Aspartate <=> Orthophosphate + N-Carbamoyl-L-aspartate (R01397, EC 2.1.3.2). Catalysed by aspartate carbamoyltransferase catalytic subunit: pyrB (ECRM13516_5102); aspartate carbamoyltransferase regulatory subunit: pyrI (ECRM13516_5103).
3) N-Carbamoyl-L-aspartate <=> (S)-Dihydroorotate. (S)-Dihydroorotate + H2O <=> N-Carbamoyl-L-aspartate (R01993, EC 3.5.2.3). Catalysed by dihydroorotase: pyrC (ECRM13516_1309).
4) (S)-Dihydroorotate <=> Orotate. (S)-Dihydroorotate + Quinone <=> Orotate + Hydroquinone (R01868, EC 1.3.5.2). Catalysed by dihydroorotate dehydrogenase: pyrD (ECRM13516_0987).
5) Orotate + 5-Phospho-alpha-D-ribose 1-diphosphate <=> Orotidine 5'-phosphate. Orotidine 5'-phosphate + Diphosphate <=> Orotate + 5-Phospho-alpha-D-ribose 1-diphosphate (R01870, EC 2.4.2.10). Catalysed by orotate phosphoribosyltransferase: pyrE (ECRM13516_4430).
6) Orotidine 5'-phosphate <=> UMP. Orotidine 5'-phosphate <=> UMP + CO2 (R00965, EC 4.1.1.23). Catalysed by orotidine-5'-phosphate decarboxylase: pyrF (ECRM13516_1667).

Glyoxylate cycle (module M00012, complete in this genome)
1) Acetyl-CoA + Oxaloacetate <=> Citrate. Reaction R00351 (gltA, prpC), as in step 1 of module M00009.
2) Citrate <=> cis-Aconitate. Reaction R01325 (ybhJ, acnA, acnB), as in step 2 of module M00009.
3) cis-Aconitate <=> Isocitrate. Reaction R01900 (ybhJ, acnA, acnB), as in step 2 of module M00009.
4) Isocitrate <=> Glyoxylate. Isocitrate <=> Succinate + Glyoxylate (R00479, EC 4.1.3.1). Catalysed by isocitrate/methylisocitrate lyase: aceA.
5) Acetyl-CoA + Glyoxylate <=> (S)-Malate. (S)-Malate + CoA <=> Acetyl-CoA + H2O + Glyoxylate (R00472, EC 2.3.3.9). Catalysed by malate synthase: glcB (ECRM13516_3739), aceB (ECRM13516_4873).
6) (S)-Malate <=> Oxaloacetate. Reaction R00342 (mdh), as in step 10 of module M00009.

Und-P-alpha-L-Ara4N biosynthesis, UDP-Glc => UDP-L-Ara4FN => Und-P-alpha-L-Ara4N (module M00761, complete in this genome)
1) UDP-glucose <=> UDP-glucuronate. UDP-glucose + H2O + 2 NAD+ <=> UDP-glucuronate + 2 NADH + 2 H+ (R00286, EC 1.1.1.22). Catalysed by UDPglucose 6-dehydrogenase: ugd (ECRM13516_2617).
2) UDP-glucuronate <=> UDP-L-Ara4O. UDP-glucuronate + NAD+ <=> UDP-L-Ara4O + CO2 + NADH + H+ (R07658, EC 1.1.1.305). Catalysed by UDP-4-amino-4-deoxy-L-arabinose formyltransferase / UDP-glucuronic acid dehydrogenase (UDP-4-keto-hexauronic acid decarboxylating): ECRM13516_2956.
3) UDP-L-Ara4O <=> UDP-L-Ara4N. UDP-L-Ara4O + L-Glutamate <=> UDP-L-Ara4N + 2-Oxoglutarate (R07659, EC 2.6.1.87). Catalysed by UDP-4-amino-4-deoxy-L-arabinose-oxoglutarate aminotransferase: ECRM13516_2954.
4) UDP-L-Ara4N <=> UDP-L-Ara4FN. 10-Formyltetrahydrofolate + UDP-L-Ara4N <=> Tetrahydrofolate + UDP-L-Ara4FN (R07660, EC 2.1.2.13). Catalysed by UDP-4-amino-4-deoxy-L-arabinose formyltransferase / UDP-glucuronic acid dehydrogenase (UDP-4-keto-hexauronic acid decarboxylating): ECRM13516_2956.
5) UDP-L-Ara4FN <=> Undecaprenyl phosphate alpha-L-Ara4FN. UDP-L-Ara4FN + di-trans,poly-cis-Undecaprenyl phosphate <=> Undecaprenyl phosphate alpha-L-Ara4FN + UDP (R07661, EC 2.4.2.53). Catalysed by undecaprenyl-phosphate 4-deoxy-4-formamido-L-arabinose transferase: ECRM13516_2955.
6) Undecaprenyl phosphate alpha-L-Ara4FN <=> Undecaprenyl phosphate alpha-L-Ara4N. Undecaprenyl phosphate alpha-L-Ara4FN + H2O <=> Undecaprenyl phosphate alpha-L-Ara4N + Formate (R07662, EC 3.5.1.-). Catalysed by undecaprenyl phosphate-alpha-L-ara4FN deformylase: pmrJ (ECRM13516_2957).

Pyrimidine deoxyribonucleotide biosynthesis, UDP => dTTP (module M00938, complete in this genome)
1) UDP <=> dUDP. Reaction R02018 (nrdA, nrdE, nrdB, nrdF), as in step 7 of module M00053.
2) dUDP <=> dUTP. Reaction R02331 (ndk), as in step 8 of module M00053.
3) dUTP <=> dUMP. dUTP + H2O <=> dUMP + Diphosphate (R02100, EC 3.6.1.23). Catalysed by dUTP diphosphatase: dut (ECRM13516_4428).
4) dUMP <=> dTMP. dUMP + 5,10-Methylenetetrahydrofolate <=> Dihydrofolate + dTMP (R02101, EC 2.1.1.45). Catalysed by thymidylate synthase: thyA (ECRM13516_3554).
5) dTMP <=> dTDP. ATP + dTMP <=> ADP + dTDP (R02094, EC 2.7.4.9). Catalysed by dTMP kinase: tmk (ECRM13516_1347).
6) dTDP <=> dTTP. ATP + dTDP <=> ADP + dTTP (R02093, EC 2.7.4.6). Catalysed by nucleoside-diphosphate kinase: ndk.

Adenine ribonucleotide degradation, AMP => Urate (module M00958, complete in this genome)
1) AMP <=> IMP. Reaction R00181. No gene is listed for this step.
